Teichoic acid biosynthesis - Lactobacillus johnsonii FI9785
KEGG pathway ljf00552
Organism: Lactobacillus johnsonii FI9785 (Prokaryotes > Bacteria > Bacilli > Lactobacillus)
Projected from a reference pathway through KEGG orthologs, so not all of it need apply to this organism.
Class: Metabolism > Glycan biosynthesis and metabolism

[Reactions]
  D-Alanine + (DAG)1 (Glc)2 (GlcNAc)1 (Gro)2 (*)1 (P)2 => (Ala)1 (DAG)1 (Glc)2 (GlcNAc)1 (Gro)2 (*)1 (P)2. ATP + D-Alanine + G13185 <=> AMP + Diphosphate + G13186 (R12812, EC 6.1.1.13). Catalysed by D-alanine--poly(phosphoribitol) ligase subunit 1: dltA (FI9785_1734); membrane protein involved in D-alanine export: dltB (FI9785_1733); D-alanine transfer protein: dltD (FI9785_1731); D-alanine--poly(phosphoribitol) ligase subunit 2: dltC (FI9785_1732).
  D-Alanine + (DAG)1 (Gal)2 (Glc)1 (Gro)2 (*)1 (P)2 => (Ala)1 (DAG)1 (Gal)2 (Glc)1 (Gro)2 (*)1 (P)2. ATP + D-Alanine + G13192 <=> AMP + Diphosphate + G13193 (R12904, EC 6.1.1.13). Catalysed by D-alanine--poly(phosphoribitol) ligase subunit 1: dltA; membrane protein involved in D-alanine export: dltB; D-alanine transfer protein: dltD; D-alanine--poly(phosphoribitol) ligase subunit 2: dltC.
  UDP-N-acetyl-D-glucosamine + di-trans,poly-cis-Undecaprenyl phosphate => N-Acetyl-alpha-D-glucosaminyl-diphospho-ditrans,octacis-undecaprenol. UDP-N-acetyl-D-glucosamine + di-trans,poly-cis-Undecaprenyl phosphate <=> N-Acetyl-alpha-D-glucosaminyl-diphospho-ditrans,octacis-undecaprenol + UMP (R12859, EC 2.7.8.33). Catalysed by UDP-GlcNAc:undecaprenyl-phosphate/decaprenyl-phosphate GlcNAc-1-phosphate transferase: tagO (FI9785_1362).
  N-Acetyl-alpha-D-glucosaminyl-diphospho-ditrans,octacis-undecaprenol + UDP-N-acetyl-D-mannosamine => N-Acetyl-beta-D-mannosaminyl-(1->4)-N-acetyl-alpha-D-glucosaminyl-diphospho-ditrans,octacis-undecaprenol. UDP-N-acetyl-D-mannosamine + N-Acetyl-alpha-D-glucosaminyl-diphospho-ditrans,octacis-undecaprenol <=> N-Acetyl-beta-D-mannosaminyl-(1->4)-N-acetyl-alpha-D-glucosaminyl-diphospho-ditrans,octacis-undecaprenol + UDP (R06129, EC 2.4.1.187). Catalysed by N-acetylglucosaminyldiphosphoundecaprenol N-acetyl-beta-D-mannosaminyltransferase: tarA (FI9785_1523).
  CDP-glycerol + 4-O-[(2R)-1-Glycerophospho]-N-acetyl-beta-D-mannosaminyl-(1->4)-N-acetyl-alpha-D-glucosaminyl-diphospho-ditrans,octacis-undecaprenol => PolyGroP-WTA. n CDP-glycerol + 4-O-[(2R)-1-Glycerophospho]-N-acetyl-beta-D-mannosaminyl-(1->4)-N-acetyl-alpha-D-glucosaminyl-diphospho-ditrans,octacis-undecaprenol <=> n CMP + PolyGroP-WTA (R12861, EC 2.7.8.12). Catalysed by CDP-glycerol glycerophosphotransferase: tagB (FI9785_1516).
  D-Alanine + alpha-Glycosylated WTA => (Ala)1 (Glc)1 (GlcNAc)1 (Gro)2 (ManNAc)1 (*)1 (P)2 (PP-Und)1. ATP + D-Alanine + alpha-Glycosylated WTA <=> AMP + Diphosphate + G13180 (R12863, EC 6.1.1.13). Catalysed by D-alanine--poly(phosphoribitol) ligase subunit 1: dltA; membrane protein involved in D-alanine export: dltB; D-alanine transfer protein: dltD; D-alanine--poly(phosphoribitol) ligase subunit 2: dltC.
  D-Alanine + beta-Glycosylated WTA => (Ala)1 (Glc)1 (GlcNAc)1 (Gro)1 (ManNAc)1 (Rib-ol)2 (*)1 (P)3 (PP-Und)1. ATP + D-Alanine + beta-Glycosylated WTA <=> AMP + Diphosphate + G13171 (R12867, EC 6.1.1.13). Catalysed by D-alanine--poly(phosphoribitol) ligase subunit 1: dltA; membrane protein involved in D-alanine export: dltB; D-alanine transfer protein: dltD; D-alanine--poly(phosphoribitol) ligase subunit 2: dltC.
  D-Alanine + alpha-O-GlcNAcylated WTA => (Ala)1 (GlcNAc)2 (Gro)2 (ManNAc)1 (Rib-ol)1 (*)1 (P)3 (PP-Und)1. ATP + D-Alanine + alpha-O-GlcNAcylated WTA <=> AMP + Diphosphate + G13175 (R12871, EC 6.1.1.13). Catalysed by D-alanine--poly(phosphoribitol) ligase subunit 1: dltA; membrane protein involved in D-alanine export: dltB; D-alanine transfer protein: dltD; D-alanine--poly(phosphoribitol) ligase subunit 2: dltC.
  D-Alanine + beta-O-GlcNAcylated WTA => (Ala)1 (GlcNAc)2 (Gro)2 (ManNAc)1 (Rib-ol)1 (*)1 (P)3 (PP-Und)1. ATP + D-Alanine + beta-O-GlcNAcylated WTA <=> AMP + Diphosphate + G13177 (R12873, EC 6.1.1.13). Catalysed by D-alanine--poly(phosphoribitol) ligase subunit 1: dltA; membrane protein involved in D-alanine export: dltB; D-alanine transfer protein: dltD; D-alanine--poly(phosphoribitol) ligase subunit 2: dltC.
  D-Alanine + (GlcNAc)2 (Gro)2 (ManNAc)1 (Rib-ol)1 (*)1 (P)3 (PP-Und)1 => (Ala)1 (GlcNAc)2 (Gro)2 (ManNAc)1 (Rib-ol)1 (*)1 (P)3 (PP-Und)1. ATP + D-Alanine + G13178 <=> AMP + Diphosphate + G13179 (R12875, EC 6.1.1.13). Catalysed by D-alanine--poly(phosphoribitol) ligase subunit 1: dltA; membrane protein involved in D-alanine export: dltB; D-alanine transfer protein: dltD; D-alanine--poly(phosphoribitol) ligase subunit 2: dltC.
  Phosphatidylglycerol + Glc2-DAG => GroP-Glc2DAG. Phosphatidylglycerol + Glc2-DAG <=> 1,2-Diacyl-sn-glycerol + GroP-Glc2DAG (R12900, EC 2.7.8.20). Catalysed by lipoteichoic acid synthase: FI9785_1288, FI9785_1550.
  Phosphatidylglycerol + GroP-Glc2DAG => Polyglycerolphosphate lipoteichoic acid. n Phosphatidylglycerol + GroP-Glc2DAG <=> n 1,2-Diacyl-sn-glycerol + Polyglycerolphosphate lipoteichoic acid (R12901). Catalysed by lipoteichoic acid synthase: FI9785_1288, FI9785_1550.
  UDP-D-glucose + 1,2-Diacyl-sn-glycerol => alpha-Glc-DAG. UDP-D-glucose + 1,2-Diacyl-sn-glycerol <=> UDP + alpha-Glc-DAG (R12902, EC 2.4.1.337). Catalysed by 1,2-diacylglycerol 3-alpha-glucosyltransferase: FI9785_1553.
  UDP-D-galactose + alpha-Glc-DAG => GalGlc-DAG. UDP-D-galactose + alpha-Glc-DAG <=> UDP + GalGlc-DAG (R12903, EC 2.4.1.-). Catalysed by 1,2-diacylglycerol-3-alpha-glucose alpha-1,2-galactosyltransferase: FI9785_1552.
  Phosphatidylglycerol + GroP-Gal-Glc-DAG => Polyglycerolphosphate lipoteichoic acid. n Phosphatidylglycerol + GroP-Gal-Glc-DAG <=> n 1,2-Diacyl-sn-glycerol + Polyglycerolphosphate lipoteichoic acid (R12813). Catalysed by lipoteichoic acid synthase: FI9785_1288, FI9785_1550.

[Other genes on the map]
  epsA (FI9785_1183): epsA [K01005; EC 2.7.8.-]
  lytR (FI9785_1643): Membrane-bound protein LytR [K01005; EC 2.7.8.-]
  FI9785_250: hypothetical protein predicted by Glimmer/Critica [K01005; EC 2.7.8.-]
  FI9785_414: hypothetical protein predicted by Glimmer/Critica [K01005; EC 2.7.8.-]
